One subsystem of Lreu_LR8 (Lactobacillus_reuteri_MM41A_GEM), a genome-scale metabolic model of Limosilactobacillus reuteri: 17 reactions and 28 genes.
The model file names no subsystems; reactions are grouped by the subsystem or pathway that their identifiers have in BiGG, VMH, KEGG or MetaCyc, so a group may be only a fragment of its pathway.

1. Aminopropanol dehydrogenase reversible, EC 1.1.1.75, 2.3.1.37
   Aminoacetone + H+ + Nicotinamide adenine dinucleotide - reduced <-> 1-Aminopropan-2-ol + Nicotinamide adenine dinucleotide  (cytosol)
   Genes: DKZ34_05860
   Rhea 16517, 16518; KEGG R03759; MetaNetX MNXR95894

2. Aspartate kinase, EC 2.7.2.4
   L-Aspartate + ATP <-> 4-Phospho-L-aspartate + ADP  (cytosol)
   Genes: lp_0979_missing or DKZ34_01955
   Rhea 23776, 23777; KEGG R00480; MetaNetX MNXR96085

3. Aspartate-semialdehyde dehydrogenase, EC 1.2.1.11
   L-Aspartate 4-semialdehyde + Nicotinamide adenine dinucleotide phosphate + Phosphate <-> 4-Phospho-L-aspartate + H+ + Nicotinamide adenine dinucleotide phosphate - reduced  (cytosol)
   Genes: DKZ34_01990 or lp_1346_missing
   Rhea 24284, 24285; KEGG R02291; MetaNetX MNXR96039

4. L-allo-threonine dehydrogenase, EC 1.1.1.381
   L-Allo-threonine + Nicotinamide adenine dinucleotide phosphate <-> L-2-Amino-3-oxobutanoate + H+ + Nicotinamide adenine dinucleotide phosphate - reduced  (cytosol)
   Genes: DKZ34_04805
   Rhea 30055, 30056; KEGG R10851; MetaNetX MNXR96121

5. Homoserine dehydrogenase (NADPH), EC 1.1.1.3
   L-Homoserine + Nicotinamide adenine dinucleotide phosphate <-> L-Aspartate 4-semialdehyde + H+ + Nicotinamide adenine dinucleotide phosphate - reduced  (cytosol)
   Genes: DKZ34_07045 or lp_2535_missing
   Rhea 15761, 15762; KEGG R01775; MetaNetX MNXR100734

6. Dihydrodipicolinate synthase
   L-Aspartate 4-semialdehyde + Pyruvate -> 2,3-Dihydrodipicolinate + 2 H2O + H+  (cytosol)
   Genes: DKZ34_01975 or lp_2685_missing
   MetaNetX MNXR97394

7. Dihydrodipicolinate reductase (NADPH), EC 1.3.1.26
   2,3-Dihydrodipicolinate + H+ + Nicotinamide adenine dinucleotide phosphate - reduced -> Nicotinamide adenine dinucleotide phosphate + 2,3,4,5-Tetrahydrodipicolinate  (cytosol)
   Genes: DKZ34_01980
   MetaNetX MNXR97393

8. tetrahydropicolinate succinylase, EC 2.3.1.117
   H2O + Succinyl-CoA + 2,3,4,5-Tetrahydrodipicolinate -> Coenzyme A + N-Succinyl-2-L-amino-6-oxoheptanedioate  (cytosol)
   Genes: DKZ34_01965

9. Succinyldiaminopimelate transaminase, EC 2.6.1.17
   2-Oxoglutarate + N-Succinyl-LL-2,6-diaminoheptanedioate <-> L-Glutamate + N-Succinyl-2-L-amino-6-oxoheptanedioate  (cytosol)
   Genes: (b2662_missing or DKZ34_02295 or b3359_missing or b1748_missing or b0907_missing) or DKZ34_03240
   Rhea 11960, 11961; KEGG R04475; MetaNetX MNXR104301

10. Homoserine kinase, EC 2.7.1.39
   ATP + L-Homoserine -> ADP + H+ + O-Phospho-L-homoserine  (cytosol)
   Genes: DKZ34_07050
   Rhea 13985, 13986; KEGG R01771; MetaNetX MNXR100737

11. Threonine synthase, EC 4.2.3.1
   H2O + O-Phospho-L-homoserine -> Phosphate + L-Threonine  (cytosol)
   Genes: DKZ34_07040
   Rhea 10840, 10841; KEGG R01466; MetaNetX MNXR104846

12. Threonine aldolase, EC 4.1.2.48, 4.1.2.5
   L-Threonine <-> Acetaldehyde + Glycine  (cytosol)
   Genes: DKZ34_07715 or b0870_missing
   Rhea 19625, 19626; KEGG R00751; MetaNetX MNXR104833

13. succinyl diaminopimelate desuccinylase, EC 3.5.1.18
   H2O + N-Succinyl-LL-2,6-diaminoheptanedioate -> LL-2,6-Diaminoheptanedioate + Succinate  (cytosol)
   Genes: (DKZ34_03385 or lp_1923_missing) or (DKZ34_02340 or DKZ34_03385)

14. diaminopimelate epimerase, EC 5.1.1.7
   LL-2,6-Diaminoheptanedioate <-> Meso-2,6-Diaminoheptanedioate  (cytosol)
   Genes: DKZ34_01950

15. Diaminopimelate decarboxylase, EC 4.1.1.20
   Meso-2,6-Diaminoheptanedioate + H+ -> CO2 + L-Lysine  (cytosol)
   Genes: DKZ34_01960
   Rhea 15101, 15102; KEGG R00451; MetaNetX MNXR97141

16. lysine decarboxylase, EC 4.1.1.18
   H+ + L-Lysine -> 1,5-Diaminopentane + CO2  (cytosol)
   Genes: DKZ34_00035
   Rhea 22352, 22353; KEGG R00462; MetaNetX MNXR101256

17. L-allo-Threonine Aldolase
   L-Allo-threonine -> Acetaldehyde + Glycine  (cytosol)
   Genes: DKZ34_07715 or b0870_missing

Genes: DKZ34_05860, DKZ34_01990, lp_1346_missing, lp_0979_missing, DKZ34_01955, DKZ34_04805, DKZ34_01960, DKZ34_01950, DKZ34_01980, DKZ34_01975, lp_2685_missing, DKZ34_07045, lp_2535_missing, DKZ34_07050, DKZ34_00035, DKZ34_03385, lp_1923_missing, DKZ34_02340, b2662_missing, DKZ34_02295, b3359_missing, b1748_missing, b0907_missing, DKZ34_03240, DKZ34_01965, DKZ34_07715, b0870_missing, DKZ34_07040

Subsystem: Threonine and Lysine Metabolism